Path2Models BMID000000142306: Chlorocyclohexane and chlorobenzene degradation
Organism: Sinorhizobium meliloti (strain SM11)
9 reactions and 11 genes.
The model assigns no subsystems; reactions are grouped by the KEGG pathway of their KEGG reaction, so a group may be only a fragment of its pathway. Arrows are two-way because the pipeline did not curate directions.

1. 4-carboxymethylenebut-2-en-4-olide lactonohydrolase (MNXR60298_i), EC 3.1.1.45
   H2O + trans-dienelactone <=> H(+) + maleylacetate  (intracellular)
   Genes: SM11_chr0416
   KEGG R06838

2. 4-Carboxymethylenebut-2-en-4-olide lactonohydrolase (MNXR10798_i), EC 3.1.1.45
   H2O + 4-carboxylatomethylenebut-2-en-4-olide <=> H(+) + maleylacetate  (intracellular)
   Genes: SM11_chr0416
   KEGG R03893

3. Chloroacetic acid halidohydrolase (MNXR9912_i), EC 3.8.1.10, 3.8.1.2, 3.8.1.3, 3.8.1.9
   H(+) + glycolate + Cl(-) <=> chloroacetate + H2O  (intracellular)
   Genes: SM11_chr0583 or SM11_chr0627 or SM11_pC0511 or SM11_pC0614
   KEGG R05287

4. 4-carboxymethylenebut-2-en-4-olide lactonohydrolase (MNXR60296_i), EC 3.1.1.45
   H2O + 2,5-dichloro-trans-dienelactone <=> H(+) + 2,5-dichloro-4-oxohex-2-enedioate(2-)  (intracellular)
   Genes: SM11_chr0416
   KEGG R06835

5. R05511 (MNXR16163_i), EC 3.1.1.45
   H2O + cis-2-chloro-4-carboxylatomethylenebut-2-en-1,4-olide <=> H(+) + 2-chloromaleylacetate  (intracellular)
   Genes: SM11_chr0416
   KEGG R05511

6. Protoanemonin lactonohydrolase (MNXR41907_i), EC 3.1.1.45
   H2O + protoanemonin <=> H(+) + cis-Acetylacrylate  (intracellular)
   Genes: SM11_chr0416
   KEGG R05510

7. 2,3,5-trichlorodienelactone lactonohydrolase (MNXR61046_i), EC 3.1.1.45
   H2O + 2,3,5-Trichlorodienelactone <=> H(+) + 2,3,5-trichloromaleylacetic acid  (intracellular)
   Genes: SM11_chr0416
   KEGG R09136

8. benzene,NADH:oxygene 1,2-oxidoreductase (MNXR7517_i), EC 1.14.12.3
   H(+) + NADH(2-) + benzene + dioxygen <=> cis-1,2-dihydrobenzene-1,2-diol + NAD(+)  (intracellular)
   Genes: SM11_chr0445 or SM11_chr2681 or SM11_pC1391 or SM11_pC1393 or SM11_pD0989 or SM11_pD0990
   KEGG R03543

9. R05446 (MNXR16113_i), EC 1.14.13.-
   H2O + Cl(-) + 5-chlorohydroxyquinol + 2 NAD(+) <=> H(+) + 2 NADH(2-) + 2,5-dichloro-p-quinol + dioxygen  (intracellular)
   Genes: SM11_chr0445 or SM11_pC1393 or SM11_pD0989
   KEGG R05446

Genes: SM11_chr0416, SM11_chr0583, SM11_chr0627, SM11_pC0511, SM11_pC0614, SM11_chr0445, SM11_chr2681, SM11_pC1391, SM11_pC1393, SM11_pD0989, SM11_pD0990